Cardiolipin Biosynthesis CL(13:0/13:0/i-19:0/25:0) (SMP0665958)

Organism: Rattus norvegicus
Category: Metabolite Pathway / Metabolic
Propagated by homology from SMP0225457

Summary
Cardiolipin (CL) is an important component of the inner mitochondrial membrane where it constitutes about 20% of the total lipid composition. It is essential for the optimal function of numerous enzymes that are involved in mitochondrial energy metabolism (Wikipedia). Cardiolipin biosynthesis occurs mainly in the mitochondria, but there also exists an alternative synthesis route for CDP-diacylglycerol that takes place in the endoplasmic reticulum. This second route may supplement this pathway. All membrane-localized enzymes are coloured dark green in the image. First, dihydroxyacetone phosphate (or glycerone phosphate) from glycolysis is used by the cytosolic enzyme glycerol-3-phosphate dehydrogenase [NAD(+)] to synthesize sn-glycerol 3-phosphate. Second, the mitochondrial outer membrane enzyme glycerol-3-phosphate acyltransferase esterifies an acyl-group to the sn-1 position of sn-glycerol 3-phosphate to form 1-acyl-sn-glycerol 3-phosphate (lysophosphatidic acid or LPA). Third, the enzyme 1-acyl-sn-glycerol-3-phosphate acyltransferase converts LPA into phosphatidic acid (PA or 1,2-diacyl-sn-glycerol 3-phosphate) by esterifying an acyl-group to the sn-2 position of the glycerol backbone. PA is then transferred to the inner mitochondrial membrane to continue cardiolipin synthesis. Fourth, magnesium-dependent phosphatidate cytidylyltransferase catalyzes the conversion of PA into CDP-diacylglycerol. Fifth, CDP-diacylglycerol--glycerol-3-phosphate 3-phosphatidyltransferase synthesizes phosphatidylglycerophosphate (PGP). Sixth, phosphatidylglycerophosphatase and protein-tyrosine phosphatase dephosphorylates PGP to form phosphatidylglycerol (PG). Last, cardiolipin synthase catalyzes the synthesis of cardiolipin by transferring a phosphatidyl group from a second CDP-diacylglycerol to PG. It requires a divalent metal cation cofactor.

References
PMID 15057822, PMID 22673903, PMID 15489334, PMID 15632090